One subsystem of Draft network from bsub st, a genome-scale metabolic model of Ralstonia pseudosolanacearum GMI1000: 115 reactions and 74 genes.

reaction | equation | compartment | EC | gene rule | PMID
1 4 alpha glucan branching enzyme | 1 4 alpha D Glucan -> glycogen | cytosol | 2.4.1.18 | RSp0239 | -
4 cytidine 5 diphospho 2 C methyl D erythritol kinase | ATP + 4 cytidine 5 diphospho 2 C methyl D erythritol -> ADP + H + 2 phospho 4 cytidine 5 diphospho 2 C methyl D erythritol | cytosol | 2.7.1.148 | RSc0396 | -
phosphoglucomutase | D Glucose 1 phosphate <-> D Glucose 6 phosphate | cytosol | 5.4.2.2 | RSc1528 | -
glucose 6 phosphate dehydrogenase | D Glucose 6 phosphate + Nicotinamide adenine dinucleotide phosphate -> H + 6 phospho D glucono 1 5 lactone + Nicotinamide adenine dinucleotide phosphate reduced | cytosol | 1.1.1.49 | RSp1559 | -
6 phosphogluconolactonase | H2O + 6 phospho D glucono 1 5 lactone -> H + 6 Phospho D gluconate | cytosol | 3.1.1.31 | - | -
Glucose 6 phosphate isomerase | D Glucose 6 phosphate <-> beta D glucose 6 phosphate | cytosol | 5.3.1.9 | RSc1719 | -
glucose 6 phosphate isomerase | D Glucose 6 phosphate <-> D Fructose 6 phosphate | cytosol | 5.3.1.9 | RSc1719 | -
transketolase | D Xylulose 5 phosphate + D Erythrose 4 phosphate <-> Glyceraldehyde 3 phosphate + D Fructose 6 phosphate | cytosol | 2.2.1.1 | RSc2750 | -
fructose bisphosphate aldolase | D Fructose 1 6 bisphosphate <-> Dihydroxyacetone phosphate + Glyceraldehyde 3 phosphate | cytosol | 4.1.2.13 | (RSc0573) or (no_ortholog) | -
Tagatose bisphosphate aldolase | D Tagatose 1 6 biphosphate <-> Dihydroxyacetone phosphate + Glyceraldehyde 3 phosphate | cytosol | 4.1.2.40 | - | -
glycerol 3 phosphate dehydrogenase NAD | sn Glycerol 3 phosphate + Nicotinamide adenine dinucleotide <-> Dihydroxyacetone phosphate + H + Nicotinamide adenine dinucleotide reduced | cytosol | 1.1.1.94 | RSc0357 | -
methylglyoxal synthase | Dihydroxyacetone phosphate -> Methylglyoxal + Phosphate | cytosol | 4.2.3.3 | RSc2185 | -
D Fructose 1 phosphate D glyceraldehyde 3 phosphate lyase | D Fructose 1 phosphate <-> Dihydroxyacetone phosphate + D Glyceraldehyde | cytosol | 4.1.2.13 | (RSc0573) or (no_ortholog) | -
triose phosphate isomerase | Dihydroxyacetone phosphate <-> Glyceraldehyde 3 phosphate | cytosol | 5.3.1.1 | RSc2064 | -
transketolase | D Xylulose 5 phosphate + alpha D Ribose 5 phosphate <-> Sedoheptulose 7 phosphate + Glyceraldehyde 3 phosphate | cytosol | 2.2.1.1 | RSc2750 | -
1 deoxy D xylulose 5 phosphate synthase | Glyceraldehyde 3 phosphate + Pyruvate + H -> 1 deoxy D xylulose 5 phosphate + CO2 | cytosol | 2.2.1.7 | RSc2221 | -
1 deoxy D xylulose 5 phosphate reductoisomerase | H + Nicotinamide adenine dinucleotide phosphate reduced + 1 deoxy D xylulose 5 phosphate -> 2 C methyl D erythritol 4 phosphate + Nicotinamide adenine dinucleotide phosphate | cytosol | 1.1.1.267 | RSc1410 | -
glyceraldehyde 3 phosphate dehydrogenase phosphorylating | Glyceraldehyde 3 phosphate + Nicotinamide adenine dinucleotide + Phosphate -> Nicotinamide adenine dinucleotide reduced + 3 Phospho D glyceroyl phosphate + H | cytosol | 1.2.1.12 | RSc2749 | -
phosphoglycerate kinase | ADP + 3 Phospho D glyceroyl phosphate <-> 3 Phospho D glycerate + ATP | cytosol | 2.7.2.3 | RSc0571 | -
Rhamnulose 1 phosphate aldolase | L Rhamnulose 1 phosphate <-> Dihydroxyacetone phosphate + L Lactaldehyde | cytosol | 4.1.2.19 | - | -
lactaldehyde dehydrogenase | Nicotinamide adenine dinucleotide + H2O + L Lactaldehyde -> 2 H + L Lactate + Nicotinamide adenine dinucleotide reduced | cytosol | 1.2.1.22 | (RSc2110) or (no_ortholog) | -
aldehyde dehydrogenase D glyceraldehyde NAD | Nicotinamide adenine dinucleotide + D Glyceraldehyde + H2O -> R Glycerate + 2 H + Nicotinamide adenine dinucleotide reduced | cytosol | 1.2.1.3 | (RSc2110) or (no_ortholog) | -
2 hydroxy 3 oxopropionate reductase NAD | R Glycerate + Nicotinamide adenine dinucleotide <-> 2 Hydroxy 3 oxopropanoate + Nicotinamide adenine dinucleotide reduced + H | cytosol | 1.1.1.60 | RSc2429 | -
alcohol dehydrogenase D glyceraldehyde to glycerol NADP | Nicotinamide adenine dinucleotide phosphate reduced + D Glyceraldehyde + H <-> Glycerol + Nicotinamide adenine dinucleotide phosphate | cytosol | 1.1.1.21 | (RSc0217) or (no_ortholog) | -
alcohol dehydrogenase L glyceraldehyde to glycerol NADP | L Glyceraldehyde + Nicotinamide adenine dinucleotide phosphate reduced + H <-> Nicotinamide adenine dinucleotide phosphate + Glycerol | cytosol | 1.1.1.372 | (RSc0217) or (no_ortholog) | -
glycerol kinase | Glycerol + ATP -> ADP + sn Glycerol 3 phosphate + H | cytosol | 2.7.1.30 | RSc3052 | -
glycerol 3 phosphate dehydrogenase menaquinone 7 | sn Glycerol 3 phosphate + Menaquinone 7 -> Dihydroxyacetone phosphate + Menaquinol 7 | cytosol | 1.1.99.5 | RSc3045 | -
fructose 1 phosphate kinase | D Fructose 1 phosphate + ATP -> ADP + H + D Fructose 1 6 bisphosphate | cytosol | 2.7.1.56 | RSc2862 | -
ADPribose diphosphatase | ADPribose + H2O -> AMP + 2 H + alpha D Ribose 5 phosphate | cytosol | 3.6.1.13 | RSc2047 | -
ribokinase | D Ribose + ATP <-> H + alpha D Ribose 5 phosphate + ADP | cytosol | 2.7.1.15 | RSc1013 | -
Glycolaldehyde dehydrogenase | H2O + Glycolaldehyde + Nicotinamide adenine dinucleotide -> Glycolate + 2 H + Nicotinamide adenine dinucleotide reduced | cytosol | 1.2.1.21 | (RSc2110) or (no_ortholog) | -
glycolate oxidase | Glycolate + O2 -> Glyoxylate + Hydrogen peroxide | cytosol | 1.1.3.15 | RSc2666 | -
aldehyde dehydrogenase glyoxylate NAD | Nicotinamide adenine dinucleotide + H2O + Glyoxylate -> Nicotinamide adenine dinucleotide reduced + 2 H + Oxalate | cytosol | - | (RSc2110) or (no_ortholog) | -
Ureidoglycolate hydrolase | H2O + 2 H + Ureidoglycolate <-> CO2 + 2 Ammonium + Glyoxylate | cytosol | 3.5.3.19 | - | -
invertase cytoplasmic | Raffinose + H2O -> D Fructose + Melibiose | cytosol | 3.2.1.26 | RSp1284 | -
ribulose 5 phosphate 3 epimerase | D Ribulose 5 phosphate <-> D Xylulose 5 phosphate | cytosol | 5.1.3.1 | RSc2879 | -
Galactitol 1 phosphate dehydrogenase | Galactitol 1 phosphate + Nicotinamide adenine dinucleotide <-> Nicotinamide adenine dinucleotide reduced + D Tagatose 6 phosphate + H | cytosol | 1.1.1.251, 1.1.1. | RSc0194 | -
formamidase | Formamide + H2O -> Ammonium + Formate | cytosol | 3.5.1.49 | - | -
galactarate dehydratase | D Galactarate -> H2O + 5 Dehydro 4 deoxy D glucarate | cytosol | 4.2.1.42 | RSp0830 | -
5 dehydro 4 deoxyglucarate aldolase | 5 Dehydro 4 deoxy D glucarate -> 2 Hydroxy 3 oxopropanoate + Pyruvate | cytosol | 4.1.2.20 | - | -
pyruvate dehydrogenase | Pyruvate + Coenzyme A + Nicotinamide adenine dinucleotide -> Acetyl CoA + Nicotinamide adenine dinucleotide reduced + CO2 | cytosol | 1.2.1.51 | RSc1601 and RSc1603 and RSc1797 and RSc1798 | -
maltose O acetyltransferase | Maltose + Acetyl CoA -> Coenzyme A + Acetyl maltose | cytosol | 2.3.1.79 | RSp1012 | -
citrate synthase | H2O + Acetyl CoA + Oxaloacetate -> Coenzyme A + H + Citrate | cytosol | 4.1.3.7 | (RSp0121) or (no_ortholog) | -
aconitase | Citrate <-> Isocitrate | cytosol | 4.2.1.3 | RSc2003 | -
isocitrate dehydrogenase NADP | Nicotinamide adenine dinucleotide phosphate + Isocitrate <-> 2 Oxoglutarate + CO2 + Nicotinamide adenine dinucleotide phosphate reduced | cytosol | 1.1.1.42 | RSc2490 | -
2 oxoglutarate dehydrogenase | 2 Oxoglutarate + Nicotinamide adenine dinucleotide + Coenzyme A -> CO2 + Nicotinamide adenine dinucleotide reduced + Succinyl CoA | cytosol | 1.2.1.52, 1.2.4.2, 1.8.1.4 | RSc1270 and RSc1269 and RSc1603 | -
succinyl CoA synthetase ADP forming | Succinate + ATP + Coenzyme A <-> ADP + Succinyl CoA + Phosphate | cytosol | 6.2.1.5 | RSc0554 and RSc0555 | -
3 oxoacid CoA transferase Succinyl CoA acetoacetate | Acetoacetate + Succinyl CoA <-> Succinate + Acetoacetyl CoA | cytosol | 2.8.3.5 | RSc1570 and RSc1571 | -
succinate dehydrogenase | Succinate + FAD <-> FADH2 + Fumarate | cytosol | 1.3.99.1 | RSc1993 and RSc1994 and no_ortholog | -
fumarase | Fumarate + H2O <-> L Malate | cytosol | 4.2.1.2 | RSp1279 | -
malic enzyme NADP | Nicotinamide adenine dinucleotide phosphate + L Malate -> Pyruvate + CO2 + Nicotinamide adenine dinucleotide phosphate reduced | cytosol | 1.1.1.40 | RSc2767 | -
methylisocitrate lyase | Methylisocitrate <-> Pyruvate + Succinate | cytosol | 4.1.3.30 | RSc2000 | -
5 dehydro 4 deoxyglucarate dehydratase | 5 Dehydro 4 deoxy D glucarate + H -> H2O + CO2 + 2 5 Dioxopentanoate | cytosol | 4.2.1.41 | RSp0826 | -
UDP N acetylglucosamine 4 epimerase | UDP N acetyl D glucosamine -> UDP N acetyl D galactosamine | cytosol | 5.1.3.7 | (RSp1101) or (no_ortholog) | -
Methyl cis aconitase | 2 Hydroxybutane 1 2 3 tricarboxylate <-> Methylisocitrate | cytosol | - | RSc2002 | -
aldehyde dehydrogenase NAD | H2O + Nicotinamide adenine dinucleotide + Imidazole 4 acetaldehyde -> 2 H + Imidazole 4 acetate + Nicotinamide adenine dinucleotide reduced | cytosol | 1.2.1.3 | (RSc2110) or (no_ortholog) | -
UDP N acetylglucosamine 2 epimerase | UDP N acetyl D glucosamine <-> UDP N acetyl D mannosamine | cytosol | 5.1.3.14 | RSp1017 | -
Deoxyribokinase | Deoxyribose + ATP <-> ADP + H + 2 Deoxy D ribose 5 phosphate | cytosol | 2.7.1.15 | RSc1013 | -
myo inositol 1 phosphatase | 1D myo Inositol 1 phosphate + H2O -> myo Inositol + Phosphate | cytosol | 3.1.3.25 | RSc1160 | -
inositol 2 dehydrogenase | Nicotinamide adenine dinucleotide + myo Inositol -> 2 Inosose + Nicotinamide adenine dinucleotide reduced + H | cytosol | 1.1.1.18 | RSc1246 | -
inositol catabolic reactions lumped | ATP + 2 Inosose -> Malonate semialdehyde + ADP + 2 H + Dihydroxyacetone phosphate | cytosol | - | RSc1238 and RSc1239 and RSc1240 and RSc1237 and no_ortholog | -
2 dehydro 3 deoxy D gluconate 5 dehydrogenase | Nicotinamide adenine dinucleotide reduced + 4S 4 6 Dihydroxy 2 5 dioxohexanoate + H -> 2 Dehydro 3 deoxy D gluconate + Nicotinamide adenine dinucleotide | cytosol | 1.1.1.127 | RSp0947 | -
2 dehydro 3 deoxygluconokinase | 2 Dehydro 3 deoxy D gluconate + ATP -> H + ADP + 2 Dehydro 3 deoxy D gluconate 6 phosphate | cytosol | 2.7.1.45 | RSp1184 | -
2 dehydro 3 deoxy phosphogluconate aldolase | 2 Dehydro 3 deoxy D gluconate 6 phosphate -> Glyceraldehyde 3 phosphate + Pyruvate | cytosol | 4.1.2.14 | RSp1190 | -
D malate dehydrogenase NAD | D Malate + Nicotinamide adenine dinucleotide -> Pyruvate + CO2 + Nicotinamide adenine dinucleotide reduced | cytosol | 1.1.1.83 | RSp1612 | -
D sorbitol dehydrogenase | Nicotinamide adenine dinucleotide + D Sorbitol -> D Fructose + H + Nicotinamide adenine dinucleotide reduced | cytosol | 1.1.1.14 | RSp0948 | -
succinate dehydrogenase | FADH2 [cytosol] + 2 H [extracellular space] + Menaquinone 7 [cytosol] -> 2 H [cytosol] + FAD [cytosol] + Menaquinol 7 [cytosol] | several | - | RSc1993 and RSc1994 and no_ortholog | -
beta fructofuranosidase | H2O + Sucrose 6 phosphate -> D Glucose 6 phosphate + D Fructose | cytosol | 3.2.1.26 | RSp1284 | -
Acetoin dehydrogenase | R Acetoin + Nicotinamide adenine dinucleotide + Coenzyme A -> Acetyl CoA + Nicotinamide adenine dinucleotide reduced + H + Acetaldehyde | cytosol | - | (no_ortholog) or (RSc0919 and no_ortholog) | -
aldehyde dehydrogenase acetaldehyde NAD | H2O + Acetaldehyde + Nicotinamide adenine dinucleotide -> Acetate + Nicotinamide adenine dinucleotide reduced + 2 H | cytosol | 1.2.1.3 | (RSc2110) or (no_ortholog) | -
acetyl CoA synthetase | Coenzyme A + Acetate + ATP -> Acetyl CoA + AMP + Diphosphate | cytosol | 6.2.1.1 | RSc1952 | -
alcohol dehydrogenase ethanol NADP | Ethanol + Nicotinamide adenine dinucleotide phosphate <-> H + Acetaldehyde + Nicotinamide adenine dinucleotide phosphate reduced | cytosol | 1.1.1.2 | (RSp1124) or (no_ortholog) | -
tartrate dehydrogenase | meso Tartaric acid + Nicotinamide adenine dinucleotide <-> H + Nicotinamide adenine dinucleotide reduced + Oxaloglycolate | cytosol | 1.1.1.93 | RSp1612 | -
tartrate dehydrogenase | Nicotinamide adenine dinucleotide + L tartarate <-> Nicotinamide adenine dinucleotide reduced + H + Oxaloglycolate | cytosol | 1.1.1.93 | RSp1612 | -
Mannonate oxidoreductase | Nicotinamide adenine dinucleotide + D Mannonate <-> H + D Fructuronate + Nicotinamide adenine dinucleotide reduced | cytosol | 1.1.1.57 | - | -
UDPglucose 4 epimerase | UDPglucose <-> UDPgalactose | cytosol | 5.1.3.2 | RSp1101 | -
phosphoglycolate phosphatase | H2O + 2 Phosphoglycolate -> Glycolate + Phosphate | cytosol | 3.1.3.18 | RSc0271 | -
aldehyde dehydrogenase pentadecanal NAD | pentadecanal + H2O + Nicotinamide adenine dinucleotide -> Nicotinamide adenine dinucleotide reduced + 2 H + pentadecanoate C150 | cytosol | - | (RSc2110) or (no_ortholog) | -
aldehyde dehydrogenase hexadecanal NAD | H2O + Nicotinamide adenine dinucleotide + Hexadecanal -> 2 H + Nicotinamide adenine dinucleotide reduced + hexadecanoate n C160 | cytosol | 1.2.1.3, 1.2.1.48, 1.2.1.5 | (RSc2110) or (no_ortholog) | -
aldehyde dehydrogenase heptadecanal NAD | H2O + heptadecanal + Nicotinamide adenine dinucleotide -> Nicotinamide adenine dinucleotide reduced + 2 H + heptadecanoate C170 | cytosol | - | (RSc2110) or (no_ortholog) | -
aldehyde dehydrogenase octadecanal NAD | H2O + Nicotinamide adenine dinucleotide + octadecanal -> Nicotinamide adenine dinucleotide reduced + octadecanoate n C180 + 2 H | cytosol | - | (RSc2110) or (no_ortholog) | -
aldehyde dehydrogenase undecanal NAD | Nicotinamide adenine dinucleotide + H2O + undecanal -> 2 H + Nicotinamide adenine dinucleotide reduced + undecanoate | cytosol | 1.2.1.19 | (RSc2110) or (no_ortholog) | -
aldehyde dehydrogenase dodecanal NAD | H2O + Nicotinamide adenine dinucleotide + Dodecanal -> dodecanoate C120 + 2 H + Nicotinamide adenine dinucleotide reduced | cytosol | - | (RSc2110) or (no_ortholog) | -
aldehyde dehydrogenase tridecanal NAD | Nicotinamide adenine dinucleotide + Tridecanal + H2O -> Nicotinamide adenine dinucleotide reduced + Tridecanoate + 2 H | cytosol | - | (RSc2110) or (no_ortholog) | -
aldehyde dehydrogenase tetradecanal NAD | tetradecanal + Nicotinamide adenine dinucleotide + H2O -> tetradecanoate C140 + 2 H + Nicotinamide adenine dinucleotide reduced | cytosol | - | (RSc2110) or (no_ortholog) | -
aldehyde dehydrogenase decanal NAD | H2O + Nicotinamide adenine dinucleotide + decanal -> 2 H + Decanoate + Nicotinamide adenine dinucleotide reduced | cytosol | - | (RSc2110) or (no_ortholog) | -
tagaturonate reductase | Nicotinamide adenine dinucleotide + D Altronate <-> D Tagaturonate + H + Nicotinamide adenine dinucleotide reduced | cytosol | 1.1.1.58 | RSc2129 | -
phosphoglucosamine mutase | D Glucosamine 1 phosphate <-> D Glucosamine 6 phosphate | cytosol | 5.4.2.10 | RSc1528 | -
aldehyde dehydrogenase D Glucuronolactone NADH | D Glucurone + Nicotinamide adenine dinucleotide + 2 H2O -> D Glucarate + Nicotinamide adenine dinucleotide reduced + 3 H | cytosol | 1.2.1.3 | (RSc2110) or (no_ortholog) | -
glucarate dehydratase | D Glucarate -> H2O + 5 Dehydro 4 deoxy D glucarate | cytosol | 4.2.1.40 | RSc1079 | -
aldehyde dehydrogenase aminoacetaldehyde NAD | Nicotinamide adenine dinucleotide + H2O + Aminoacetaldehyde -> Glycine + Nicotinamide adenine dinucleotide reduced + H | cytosol | - | (RSc2110) or (no_ortholog) | -
Tartrate decarboxylase | H + L tartarate -> CO2 + R Glycerate | cytosol | 4.1.1.73 | RSp1612 | -
UDP N acetyl D glucosamine 2 epimerase Hydrolysis | H2O + UDP N acetyl D glucosamine <-> N Acetyl D mannosamine + UDP + H | cytosol | 5.1.3.14 | RSp1017 | -
N Acetylneuraminate pyruvate lyase | Phosphoenolpyruvate + H2O + N Acetyl D mannosamine <-> Phosphate + N Acetylneuraminate | cytosol | 4.1.3.19 | - | -
aldehyde dehydrogenase methylmalonate semialdehyde NAD | H2O + S Methylmalonate semialdehyde + Nicotinamide adenine dinucleotide -> 2 H + Methylmalonate + Nicotinamide adenine dinucleotide reduced | cytosol | 1.2.1.3 | (RSc2110) or (no_ortholog) | -
xylulokinase | ATP + D Xylulose -> ADP + D Xylulose 5 phosphate + H | cytosol | 2.7.1.17 | RSc2128 | -
enolase | D Glycerate 2 phosphate <-> H2O + Phosphoenolpyruvate | cytosol | 4.2.1.11 | RSc1129 | -
pyruvate kinase | Phosphoenolpyruvate + ADP + H -> ATP + Pyruvate | cytosol | 2.7.1.40 | RSp1448 | -
D sorbitol dehydrogenase | D Sorbitol + FAD <-> L Sorbose + FADH2 | cytosol | 1.1.99.21 | - | -
isomaltulose synthase | Sucrose <-> Palatinose | cytosol | 5.4.99.11 | - | -
arabinose reductase | L Arabinose + H + Nicotinamide adenine dinucleotide phosphate reduced <-> Nicotinamide adenine dinucleotide phosphate + L Arabinitol | cytosol | 1.1.1.21 | (RSc1500) or (no_ortholog) | -
ethanolamine ammonia lyase | Ethanolamine -> Acetaldehyde + Ammonium | cytosol | 4.3.1.7 | - | -
aminobutyraldehyde dehydrogenase | Nicotinamide adenine dinucleotide + 4 Aminobutanal + H2O -> 4 Aminobutanoate + Nicotinamide adenine dinucleotide reduced + 2 H | cytosol | 1.2.1.19 | (RSc2110) or (no_ortholog) | -
arabinose isomerase | D Arabinose <-> D Ribulose | cytosol | 5.3.1.3 | - | -
aldehyde dehydrogenase nonanal NAD | nonanal + H2O + Nicotinamide adenine dinucleotide -> Nonanoate + Nicotinamide adenine dinucleotide reduced + 2 H | cytosol | - | (RSc2110) or (no_ortholog) | -
aldehyde dehydrogenase octanal NAD | Nicotinamide adenine dinucleotide + octanal + H2O -> Nicotinamide adenine dinucleotide reduced + 2 H + octanoate | cytosol | 1.2.1.3 | (RSc2110) or (no_ortholog) | -
aldehyde dehydrogenase heptanal NAD | heptanal + H2O + Nicotinamide adenine dinucleotide -> 2 H + heptanoate + Nicotinamide adenine dinucleotide reduced | cytosol | - | (RSc2110) or (no_ortholog) | -
aldehyde dehydrogenase hexanal NAD | Nicotinamide adenine dinucleotide + H2O + hexanal -> Hexanoate + Nicotinamide adenine dinucleotide reduced + 2 H | cytosol | 1.2.1.3, 1.2.1.36, 1.2.1.48 | (RSc2110) or (no_ortholog) | -
aldehyde dehydrogenase pentanal NAD | pentanal + H2O + Nicotinamide adenine dinucleotide -> Pentanoate + 2 H + Nicotinamide adenine dinucleotide reduced | cytosol | 1.2.1.19, 1.2.1.24, 1.2.1.3 | (RSc2110) or (no_ortholog) | -
aldehyde dehydrogenase butanal NAD | Butanal + Nicotinamide adenine dinucleotide + H2O -> 2 H + Butyrate + Nicotinamide adenine dinucleotide reduced | cytosol | - | (RSc2110) or (no_ortholog) | -
aldehyde dehydrogenase propanal NAD | Propanal + H2O + Nicotinamide adenine dinucleotide -> Nicotinamide adenine dinucleotide reduced + Propionate + 2 H | cytosol | - | (RSc2110) or (no_ortholog) | -
acetyl CoA synthase propionate | ATP + Coenzyme A + Propionate -> AMP + Propanoyl CoA + Diphosphate | cytosol | 6.2.1.1 | RSc1952 | -
Propionyl CoA carboxylase | Propanoyl CoA + ATP + Bicarbonate -> H + Phosphate + S Methylmalonyl CoA + ADP | cytosol | 6.4.1.3 | (no_ortholog) or (RSc0269) | -
aldehyde dehydrogenase formaldehyde NAD | H2O + Nicotinamide adenine dinucleotide + Formaldehyde -> 2 H + Nicotinamide adenine dinucleotide reduced + Formate | cytosol | 1.2.1.46 | (RSc2110) or (no_ortholog) | -
glycogen synthase ADPGlc | ADPglucose -> glycogen + ADP + H | cytosol | 2.4.1.21 | RSp0242 | -

Subsystem: Carbohydrates and related molecules